Pathway: ABC transporters - Variovorax sp. YR566
KEGG pathway vay02010
Organism: Variovorax sp. YR566 (Prokaryotes > Bacteria > Betaproteobacteria > Variovorax)
The steps and any description are KEGG's general ones. This genome's genes are matched to them by orthology.
Only part of this genome's gene assignments is listed here.
Class: Environmental Information Processing > Membrane transport

Interactions and regulation (reference wiring, genes placed by orthology)
  L-Valine/L-Leucine/L-Isoleucine is linked to ACTG4X_04780 [livH]/ACTG4X_20145 [livH] (relation type not given).
  Urea is linked to the complex of urtE + urtD + urtA (relation type not given).
  sn-Glycerol 3-phosphate is linked to ugpB (relation type not given).

Genes
  ACTG4X_04780: branched-chain amino acid ABC transporter permease [K01997]
  ACTG4X_20145: branched-chain amino acid ABC transporter permease [K01997]
  ugpB (ACTG4X_27845): sn-glycerol 3-phosphate transport system substrate-binding protein [K05813]
  urtA (ACTG4X_20730): urea transport system substrate-binding protein [K11959]
  urtD (ACTG4X_20715): urea transport system ATP-binding protein [K11962]
  urtD (ACTG4X_26300): urea transport system ATP-binding protein [K11962]
  urtE (ACTG4X_20710): urea transport system ATP-binding protein [K11963]
